One subsystem of KBase model GCF_000196355.1, a genome-scale metabolic model of Nitrosospira multiformis ATCC 25196: 6 reactions and 5 genes.
The model file names no subsystems; reactions are grouped by the subsystem or pathway that their identifiers have in BiGG, VMH, KEGG or MetaCyc, so a group may be only a fragment of its pathway.

1. ATP:4-amino-5-hydroxymethyl-2-methylpyrimidine 5-phosphotransferase, EC 2.7.1.49
   ATP + Toxopyrimidine ⇌ ADP + H+ + 4-Amino-5-phosphomethyl-2-methylpyrimidine  (cytosol)
   Genes: NMUL_RS13685

2. ATP:4-amino-2-methyl-5-phosphomethylpyrimidine phosphotransferase, EC 2.7.4.7
   ATP + H+ + 4-Amino-5-phosphomethyl-2-methylpyrimidine ⇌ ADP + 4-Amino-2-methyl-5-diphosphomethylpyrimidine  (cytosol)
   Genes: NMUL_RS13685

3. 2-methyl-4-amino-5-hydroxymethylpyrimidine-diphosphate:4-methyl-5-(2-phosphoethyl)-thiazole 2-methyl-4-aminopyridine-5-methenyltransferase, EC 2.5.1.3
   4-Methyl-5--2-phosphoethyl-thiazole + 4-Amino-2-methyl-5-diphosphomethylpyrimidine ⇌ PPi + Thiamine phosphate  (cytosol)
   Genes: NMUL_RS13690

4. ATP:thiamin-phosphate phosphotransferase, EC 2.7.4.16
   ATP + H+ + Thiamine phosphate ⇌ ADP + TPP  (cytosol)
   Genes: NMUL_RS00065

5. glycine oxidase, EC 1.4.3.19
   Glycine → 3 H+ + Iminoglycine  (cytosol)
   Genes: NMUL_RS14175

6. 1-Deoxy-D-xylulose-5-phosphate pyruvate-lyase (carboxylating), EC 2.2.1.7
   Pyruvate + H+ + Glyceraldehyde3-phosphate → CO2 + 1-deoxy-D-xylulose5-phosphate  (cytosol)
   Genes: NMUL_RS01235

Genes: NMUL_RS13690, NMUL_RS13685, NMUL_RS14175, NMUL_RS01235, NMUL_RS00065

Subsystem: Thiamine metabolism